# De Novo Triacylglycerol Biosynthesis TG(a-25:0/15:0/i-21:0) (SMP0107039, PW108080)

Organism: Rattus norvegicus
Category: Metabolic

## Summary
A triglyceride (TG, triacylglycerol, TAG, or triacylglyceride) is an ester derived from glycerol and three fatty acids. Triglycerides are the main constituents of body fat in humans and other animals, as well as vegetable fat. They are also present in the blood to enable the bidirectional transference of adipose fat and blood glucose from the liver, and are a major component of human skin oils (Wikipedia). De novo biosynthesis of triglycerides is also known as the phosphatidic acid pathway, and it is mainly associated with the liver and adipose tissue. All membrane-localized enzymes are coloured dark green in the image. First, dihydroxyacetone phosphate (or glycerone phosphate) from glycolysis is used by the cytosolic enzyme glycerol-3-phosphate dehydrogenase [NAD(+)] to synthesize sn-glycerol 3-phosphate. Second, the mitochondrial outer membrane enzyme glycerol-3-phosphate acyltransferase esterifies an acyl-group to the sn-1 position of sn-glycerol 3-phosphate to form 1-acyl-sn-glycerol 3-phosphate (lysophosphatidic acid or LPA). The next three steps are localized to the endoplasmic reticulum membrane. The enzyme 1-acyl-sn-glycerol-3-phosphate acyltransferase converts LPA into phosphatidic acid (1,2-diacyl-sn-glycerol 3-phosphate) by esterifying an acyl-group to the sn-2 position of the glycerol backbone. Next, magnesium-dependent phosphatidate phosphatase catalyzes the conversion of phosphatidic acid into diacylglycerol. Last, the enzyme diacylglycerol O-acyltransferase synthesizes triacylglycerol from diacylglycerol and a fatty acyl-CoA.

## Steps
1. NADH + Dihydroxyacetone phosphate + Hydrogen Ion => NAD + Glycerol 3-phosphate; catalysed by Glycerol-3-phosphate dehydrogenase [NAD(+)], cytoplasmic (Gpd1l)
2. Anteisopentacosanoyl-CoA + Glycerol 3-phosphate => Coenzyme A + LPA(a-25:0/0:0); catalysed by Glycerol-3-phosphate acyltransferase 2, mitochondrial (Gpat2)
3. Transport: LPA(a-25:0/0:0) [Mitochondrial Outer Membrane] => LPA(a-25:0/0:0) [Endoplasmic Reticulum Membrane]
4. LPA(a-25:0/0:0) + Pentadecanoyl-CoA => Coenzyme A + PA(a-25:0/15:0); catalysed by 1-acylglycerol-3-phosphate O-acyltransferase 1
5. PA(a-25:0/15:0) + Water => DG(a-25:0/15:0/0:0) + Phosphate; catalysed by Lipin 2
6. DG(a-25:0/15:0/0:0) + Isoheneicosanoyl-CoA => Coenzyme A + TG(a-25:0/15:0/i-21:0); catalysed by Diacylglycerol O-acyltransferase (Dgat1)

## Linked pathways
Glycolysis via Dihydroxyacetone phosphate

## Proteins
Glycerol-3-phosphate dehydrogenase [NAD(+)] (Gpd1l, D3ZAP9); Glycerol-3-phosphate acyltransferase 2, mitochondrial (Gpat2, D3ZI76); 1-acylglycerol-3-phosphate O-acyltransferase 1; Lipin 2; Diacylglycerol O-acyltransferase 1 (Dgat1, Q9ERM3)

## Metabolites
Anteisopentacosanoyl-CoA; Coenzyme A; DG(a-25:0/15:0/0:0); Dihydroxyacetone phosphate; Glycerol 3-phosphate; Hydrogen Ion; Isoheneicosanoyl-CoA; LPA(a-25:0/0:0); NAD; NADH; PA(a-25:0/15:0); Pentadecanoyl-CoA; Phosphate; TG(a-25:0/15:0/i-21:0); Water